A KEGG organism pathway
Organism: Anaplasma ovis (Prokaryotes > Bacteria > Alphaproteobacteria > Anaplasma)
Genes are placed on KEGG's reference pathway by orthology. The organism may not use every step.

Reactions:
* Phenol => 4-Hydroxybenzoate. 4-Hydroxybenzoate <=> Phenol + CO2 (R01238, EC 4.1.1.61). Catalysed by flavin prenyltransferase: AOV_02295.

This pathway is Degradation of aromatic compounds - Anaplasma ovis.
KEGG pathway aoh01220
Class: Pathway map

Microorganisms are known to be capable of degrading diverse chemical substances including man-made chemicals in the environment that are mostly aromatic compounds. This diagram illustrates combination patterns of reaction modules for biodegradation of aromatic compounds, consisting of three main types of ring dihydroxylation modules, followed by meta- or ortho-cleavage modules, together with an optional preprocessing module for converting methyl group to carboxyl group on the aromatic ring.
